UDP-N-acetylmuramoyl-pentapeptide biosynthesis II (lysine-containing) in Haemophilus parainfluenzae ATCC 33392
Subsystem of Generated by homology with MetaCyc database (JunGeng/Microbiota-D3), a genome-scale metabolic model of Haemophilus parainfluenzae ATCC 33392. It holds 6 reactions and 6 genes.

1. glutamate racemase (GLUTRACE-RXN), EC 5.1.1.3
   L-glutamate ⇌ D-glutamate  (system)
   Genes: murI
   Rhea 12816; KEGG R00260

2. UDP-N-acetylmuramoylalanine--D-glutamate ligase;UDP-N-acetylmuramoyl-L-alaninemdashD-glutamate ligase (UDP-NACMURALA-GLU-LIG-RXN), EC 6.3.2.9
   ATP + UDP-N-acetyl-alpha-D-muramoyl-L-alanine + D-glutamate → ADP + H+ + phosphate + UDP-N-acetyl-alpha-D-muramoyl-L-alanyl-D-glutamate  (system)
   Genes: murD
   Rhea 16430; KEGG R02783

3. D-alanine-D-alanine ligase;D-alaninemdashD-alanine ligase;D-alanine--D-alanine ligase;D-alanine:D-alanine ligase (DALADALALIG-RXN), EC 6.3.2.4
   ATP + 2 D-alanine → ADP + D-alanyl-D-alanine + H+ + phosphate  (system)
   Genes: I6H57_RS05865
   Rhea 11224; KEGG R01150

4. UDP-N-acetylglucosamine 1-carboxyvinyltransferase;UDP-N-acetylglucosamine enolpyruvyl transferase (UDPNACETYLGLUCOSAMENOLPYRTRANS-RXN), EC 2.5.1.7
   phosphoenolpyruvate + UDP-N-acetyl-alpha-D-glucosamine → phosphate + UDP-N-acetyl-alpha-D-glucosamine-enolpyruvate  (system)
   Genes: murA
   Rhea 18682; KEGG R00660

5. UDP-N-acetylenolpyruvylglucosamine reductase;UDP-N-acetylenolpyruvoylglucosamine reductase (UDPNACETYLMURAMATEDEHYDROG-RXN), EC 1.3.1.98
   NADPH + H+ + UDP-N-acetyl-alpha-D-glucosamine-enolpyruvate → NADP+ + UDP-N-acetyl-alpha-D-muramate  (system)
   Genes: murB
   Rhea 12250; KEGG R03192

6. UDP-N-acetylmuramatemdashL-alanine ligase;UDP-N-acetylmuramate--L-alanine ligase;UDP-N-acetylmuramoyl--L-alanine ligase (UDP-NACMUR-ALA-LIG-RXN), EC 6.3.2.8
   ATP + L-alanine + UDP-N-acetyl-alpha-D-muramate → ADP + UDP-N-acetyl-alpha-D-muramoyl-L-alanine + H+ + phosphate  (system)
   Genes: murC
   Rhea 23373; KEGG R03193

Genes: murI, I6H57_RS05865, murB, murA, murD, murC